One subsystem of Arnold2014_WT_Cntl_Loopless_Cyclic_D0 (HAHerrmann/FluxSamplingCol0Fum2), a genome-scale metabolic model of Arabidopsis thaliana: 5 reactions and 15 genes.

1. G6P dehydrogenase, EC 1.1.1.49
   Glucose 6-phosphate + Nicotinamide adenine dinucleotide phosphate → H+, proton + Nicotinamide adenine dinucleotide phosphate - reduced + Glucono-delta-lactone-6-phosphate  (chloroplast)
   Genes: G6PD2 [AT5G13110] or G6PD3 [AT1G24280] or G6PD5 [AT3G27300] or G6PD1 [AT5G35790] or G6PD4 [AT1G09420] Closed in the default model.

2. 6-Phosphogluconolactonase, EC 3.1.1.31
   H2O, water + Glucono-delta-lactone-6-phosphate → 6-Phospho-D-gluconate + H+, proton  (chloroplast)
   Genes: PGL1 [AT1G13700] or PGL2 [AT3G49360] or PGL5 [AT5G24420] or PGL4 [AT5G24410] or EMB2024 [AT5G24400] Closed in the default model.

3. 6PG dehydrogenase, EC 1.1.1.44
   6-Phospho-D-gluconate + Nicotinamide adenine dinucleotide → Ribulose 5-phosphate + Nicotinamide adenine dinucleotide - reduced + CO2, carbon dioxide  (chloroplast)
   Genes: AT3G02360 or AT1G64190 or AT5G41670 Closed in the default model.

4. 6PG dehydrogenase, EC 1.1.1.44
   6-Phospho-D-gluconate + Nicotinamide adenine dinucleotide phosphate → Ribulose 5-phosphate + Nicotinamide adenine dinucleotide phosphate - reduced + CO2, carbon dioxide  (chloroplast)
   Genes: AT3G02360 or AT1G64190 or AT5G41670 Closed in the default model.

5. Transaldolase, EC 2.2.1.2
   Glyceraldehyde 3-phosphate + Sedoheptulose 7-phosphate → Fructose 6-phosphate + Erythrose 4-phosphate  (chloroplast)
   Genes: TRA2 [AT5G13420] or AT1G12230 Closed in the default model.

Subsystem: pentose phosphate pathway